Cardiolipin Biosynthesis CL(i-13:0/a-17:0/18:0/i-20:0) (SMP0420512)

Organism: Mus musculus
Category: Metabolite Pathway / Metabolic

Summary:
Cardiolipin (CL) is an important component of the inner mitochondrial membrane where it constitutes about 20% of the total lipid composition. It is essential for the optimal function of numerous enzymes that are involved in mitochondrial energy metabolism (Wikipedia). Cardiolipin biosynthesis occurs mainly in the mitochondria, but there also exists an alternative synthesis route for CDP-diacylglycerol that takes place in the endoplasmic reticulum. This second route may supplement this pathway. All membrane-localized enzymes are coloured dark green in the image. First, dihydroxyacetone phosphate (or glycerone phosphate) from glycolysis is used by the cytosolic enzyme glycerol-3-phosphate dehydrogenase [NAD(+)] to synthesize sn-glycerol 3-phosphate. Second, the mitochondrial outer membrane enzyme glycerol-3-phosphate acyltransferase esterifies an acyl-group to the sn-1 position of sn-glycerol 3-phosphate to form 1-acyl-sn-glycerol 3-phosphate (lysophosphatidic acid or LPA). Third, the enzyme 1-acyl-sn-glycerol-3-phosphate acyltransferase converts LPA into phosphatidic acid (PA or 1,2-diacyl-sn-glycerol 3-phosphate) by esterifying an acyl-group to the sn-2 position of the glycerol backbone. PA is then transferred to the inner mitochondrial membrane to continue cardiolipin synthesis. Fourth, magnesium-dependent phosphatidate cytidylyltransferase catalyzes the conversion of PA into CDP-diacylglycerol. Fifth, CDP-diacylglycerol--glycerol-3-phosphate 3-phosphatidyltransferase synthesizes phosphatidylglycerophosphate (PGP). Sixth, phosphatidylglycerophosphatase and protein-tyrosine phosphatase dephosphorylates PGP to form phosphatidylglycerol (PG). Last, cardiolipin synthase catalyzes the synthesis of cardiolipin by transferring a phosphatidyl group from a second CDP-diacylglycerol to PG. It requires a divalent metal cation cofactor.

Reactions among these elements:
1. Dihydroxyacetone phosphate + NADH => Glycerol 3-phosphate + NAD; enzyme: Glycerol-3-phosphate dehydrogenase [NAD(+)], cytoplasmic (Gpd1)
2. Isotridecanoyl-CoA + Glycerol 3-phosphate => Coenzyme A + LysoPA(i-13:0/0:0); enzyme: Glycerol-3-phosphate acyltransferase
3. LysoPA(i-13:0/0:0) + Anteisoheptadecanoyl-CoA => PA(i-13:0/a-17:0) + Coenzyme A; enzyme: 1-Acyl-sn-glycerol-3-phosphate acyltransferase epsilon
4. Cytidine triphosphate + PA(i-13:0/a-17:0) => Pyrophosphate + CDP-DG(i-13:0/a-17:0); enzyme: Phosphatidate cytidylyltransferase 2
5. CDP-DG(i-13:0/a-17:0) + Glycerol 3-phosphate => PGP(i-13:0/a-17:0) + Cytidine monophosphate; enzyme: CDP-diacylglycerol--glycerol-3-phosphate 3-phosphatidyltransferase, mitochondrial

Proteins:
Glycerol-3-phosphate dehydrogenase [NAD(+)], cytoplasmic (Gpd1, P13707); Glycerol-3-phosphate dehydrogenase [NAD(+)], cytoplasmic (Gpd1, Q5DTS5); 1-Acyl-sn-glycerol-3-phosphate acyltransferase epsilon (Agpat5, Q9D1E8); 1-acyl-sn-glycerol-3-phosphate acyltransferase epsilon (Agpat5, Q8CGN6); Phosphatidate cytidylyltransferase 2 (Cds2, Q99L43); Phosphatidate cytidylyltransferase 2 (Cds2, Q6NSU1); CDP-diacylglycerol--glycerol-3-phosphate 3-phosphatidyltransferase, mitochondrial (Pgs1, Q8BHF7); CDP-diacylglycerol--glycerol-3-phosphate 3-phosphatidyltransferase, mitochondrial (Pgs1, Q8R4R7); Phosphatidylglycerophosphatase and protein-tyrosine phosphatase 1 (Ptpmt1, Q66GT5); Phosphatidylglycerophosphatase and protein-tyrosine phosphatase 1 (Ptpmt1, Q9D622); Glycerol-3-phosphate acyltransferase; Cardiolipin synthase

Genes in the diagram:
Gpam, Crls1

Metabolites:
Anteisoheptadecanoyl-CoA; CDP-DG(i-13:0/a-17:0); Coenzyme A; Cytidine monophosphate; Cytidine triphosphate; Dihydroxyacetone phosphate; Glycerol 3-phosphate; Hydrogen Ion; Isotridecanoyl-CoA; LysoPA(i-13:0/0:0); NAD; NADH; PA(i-13:0/a-17:0); PG(16:0/16:0); PGP(i-13:0/a-17:0); Phosphate; Pyrophosphate; Water

References:
PMID 3027100, PMID 3755721, PMID 3015943, PMID 1721057, PMID 16682971, PMID 16141072